AGORA2 Escherichia coli E1520: Vitamin B12 metabolism
Organism: Escherichia coli E1520
22 reactions and 15 genes.

1. adenosylcobinamide amidohydrolase (ADCOBASr), EC 3.5.1.90
   adenosyl-cobyric acid + 1-Aminopropan-2-ol <=> Adenosyl cobinamide + H2O  (cytosol)
   Genes: WP_001300506.1

2. Adenosyl cobinamide kinase (ADOCBIK), EC 2.7.1.156
   Adenosyl cobinamide + ATP => Adenosyl cobinamide phosphate + ADP + H+  (cytosol)
   Genes: ERCG_RS13770 or (WP_000951856.1 or ERCG_RS05300)

3. Adenosyl cobinamide phosphate guanyltransferase (ACBIPGT), EC 2.7.1.156
   Adenosyl cobinamide phosphate + GTP + H+ => Adenosine-GDP-cobinamide + Diphosphate  (cytosol)
   Genes: 656374.3.1898_35.peg

4. Adenosylcobalamin 5-phosphate synthase (ADOCBLS), EC 3.1.3.73
   Adenosine-GDP-cobinamide + N1-(alpha-D-ribosyl)-5,6-dimethylbenzimidazole => Adenosylcobalamin + GMP + H+  (cytosol)
   Genes: 656374.3.1897_37.peg

5. cob(I)alamin adenosyltransferase (CBLAT), EC 2.5.1.17
   ATP + Cob(I)alamin + H+ <=> Adenosylcobalamin + triphosphate(5-)  (cytosol)

6. Cobinamide adenyltransferase (CBIAT), EC 2.5.1.17
   ATP + Cobinamide + H+ <=> Adenosyl cobinamide + triphosphate(5-)  (cytosol)
   Genes: ERCG_RS17345

7. Adenosyl cobinamide kinase (GTP) (ADOCBIK2), EC 2.7.1.156
   Adenosyl cobinamide + GTP => Adenosyl cobinamide phosphate + GDP + H+  (cytosol)
   Genes: ERCG_RS13770 or (WP_000951856.1 or ERCG_RS05300)

8. adenosylcobinamide-phosphate synthase (ADCPS1), EC 6.3.1.10
   adenosyl-cobyric acid + 1-Aminopropan-2-ol + ATP => Adenosyl cobinamide + ADP + H+ + phosphate  (cytosol)
   Genes: 656374.3.962.peg

9. adenosylcobinamide-phosphate synthase (ADCPS2), EC 6.3.1.10
   adenosyl-cobyric acid + D-1-Aminopropan-2-ol O-phosphate + ATP => Adenosyl cobinamide phosphate + ADP + H+ + phosphate  (cytosol)
   Genes: 656374.3.962.peg

10. cobaltochelatase (COCHL), EC 6.6.1.2
   ATP + Co2+ + H2O + Hydrogenobyrinate a,c diamide => ADP + Cob(II)yrinate a,c diamide + 3 H+ + phosphate  (cytosol)
   Genes: 656374.3.4573_45.peg

11. cob(II)yrinic acid a,c-diamide reductase (CYRDAR), EC 1.16.8.1
   2 Cob(II)yrinate a,c diamide + NADH => 2 Cob(I)yrinate a,c diamide + H+ + NAD+  (cytosol)

12. cob(I)yrinic acid a,c-diamide adenosyltransferase (CYRDAAT), EC 2.5.1.17
   ATP + Cob(I)yrinate a,c diamide + H+ => Adenosyl cobyrinate diamide + triphosphate(5-)  (cytosol)
   Genes: 656374.3.1115_31.peg

13. precorrin-4 C11-methyltransferase (CPC4MT), EC 2.1.1.133
   S-Adenosyl-L-methionine + cobalt-precorrin 4 => S-Adenosyl-L-homocysteine + cobalt-precorrin 5 + H+  (cytosol)

14. S adenosyl L methionine precorrin 1 C methyltransferase (P1CM)
   S-Adenosyl-L-methionine + Precorrin 1 <=> S-Adenosyl-L-homocysteine + dihydrosirohydrochlorin  (cytosol)
   Genes: ERCG_RS02775

15. S adenosyl L methionine uroporphyrinogen III C methyltransferase (UPP3MT3)
   S-Adenosyl-L-methionine + Uroporphyrinogen III <=> S-Adenosyl-L-homocysteine + H+ + Precorrin 1  (cytosol)
   Genes: ERCG_RS02775

16. sirohydrochlorin dehydrogenase (NAD) (SHCHD2), EC 1.3.1.76, 2.1.1.107
   dihydrosirohydrochlorin + NAD+ => H+ + NADH + sirohydrochlorin  (cytosol)
   Genes: 656374.3.4267_1.peg or 656374.3.4267_1.peg

17. sirohydrochlorin ferrochelatase (SHCHF), EC 2.1.1.107, 1.3.1.76, 4.99.1.4
   Fe2+ + sirohydrochlorin => 3 H+ + Siroheme  (cytosol)
   Genes: ERCG_RS02775

18. precorrin-5 C1-methyltransferase (CPC5MT), EC 2.1.1.-
   S-Adenosyl-L-methionine + cobalt-precorrin 5 + H2O => Acetaldehyde + S-Adenosyl-L-homocysteine + cobalt-precorrin 6 + H+  (cytosol)

19. Oxygen Independent coproporphyrinogen-III oxidase (CPPPGO2), EC 1.3.99.22
   2 S-Adenosyl-L-methionine + Coproporphyrinogen III => 2 CO2 + 2 5-Deoxyadenosine + 2 L-methionine + Protoporphyrinogen IX  (cytosol)
   Genes: ERCG_RS02285

20. protoporphyrinogen oxidase (anaerobic) (PPPGO3), EC 1.3.3.4
   3 Fumarate + Protoporphyrinogen IX => Protoporphyrin + 3 Succinate  (cytosol)
   Genes: ERCG_RS00785

21. L threonine kinase (LTHRK), EC 2.7.1.177
   ATP + L-threonine => ADP + H+ + L-Threonine O-3-phosphate  (cytosol)

22. alpha-ribazole 5-phosphate phosphatase (RZ5PP), EC 3.1.3.-
   N1-(5-Phospho-alpha-D-ribosyl)-5,6-dimethylbenzimidazole + H2O => phosphate + N1-(alpha-D-ribosyl)-5,6-dimethylbenzimidazole  (cytosol)
   Genes: ERCG_RS20450

Genes: 656374.3.1898_35.peg, WP_001300506.1, 656374.3.962.peg, ERCG_RS13770, WP_000951856.1, ERCG_RS05300, 656374.3.1897_37.peg, ERCG_RS17345, 656374.3.4573_45.peg, ERCG_RS02285, 656374.3.1115_31.peg, ERCG_RS02775, ERCG_RS00785, ERCG_RS20450, 656374.3.4267_1.peg